Folate Metabolism in Roseburia intestinalis
Subsystem of Roseburia intestinalis L1 82 (maitevs/proyecto_redes), a genome-scale metabolic model of Roseburia intestinalis. It holds 10 reactions and 10 genes.
The model file names no subsystems; reactions are grouped by the subsystem or pathway that their identifiers have in BiGG, VMH, KEGG or MetaCyc, so a group may be only a fragment of its pathway.

- NADP+ + 5-Methyltetrahydrofolate <-> H+ + NADPH + 5,10-Methylenetetrahydrofolate in the cytosol. Methylenetetrahydrofolate reductase NADPH2, encoded by 536231.5.peg.3965.
- 5,10-Methylenetetrahydrofolate + NADP+ <-> 5,10-Methenyltetrahydrofolate + NADPH in the cytosol. Methylenetetrahydrofolate Dehydrogenase (NADP) (EC 1.5.1.5), encoded by 536231.5.peg.357.
- H2O + 5,10-Methenyltetrahydrofolate <-> 10-Formyltetrahydrofolate + H+ in the cytosol. Methenyltetrahydrofolate Cyclohydrolase (EC 1.5.1.15, 3.5.4.9), encoded by 536231.5.peg.2839 or 536231.5.peg.357.
- 10-Formyltetrahydrofolate + ATP-energy + 4 L-glutamate -> 10-formyltetrahydrofolate-[Glu](5) + ADP + H+ + 3 H2O + phosphate in the cytosol. Folylpolyglutamate Synthetase (10Fthf), encoded by 536231.5.peg.2709.
- 5-Formiminotetrahydrofolate + 2 H+ <-> 5,10-Methenyltetrahydrofolate + Ammonium in the cytosol. Formiminotetrahydrofolate Cyclodeaminase (Ec 4.3.1.4), encoded by 536231.5.peg.356.
- 7,8-Dihydrofolate + NADP+ <-> Folate + NADPH in the cytosol. Dihydrofolate reductase, encoded by 536231.5.peg.300.
- ATP-energy + L-glutamate + 5,6,7,8-Tetrahydrofolate -> ADP + H+ + phosphate + Tetrahydrofolyl-[Glu](2) in the cytosol. TetrahydrofolateL-glutamate gamma-ligase (ADP-forming) (EC 6.3.2.17), encoded by 536231.5.2709_11_19.peg.
- 5-formyltetrahydrofolate(2-) + ATP-energy -> ADP + 5,10-Methenyltetrahydrofolate + phosphate in the cytosol. 5-Formethyltetrahydrofolate Cyclo-Ligase (EC 6.3.3.2), encoded by 536231.5.peg.712.
- ATP-energy + Formate + 5,6,7,8-Tetrahydrofolate -> 10-Formyltetrahydrofolate + ADP + phosphate in the cytosol. Formate-Tetrahydrofolate Ligase, encoded by 536231.5.peg.2839.
- Meso-2,6-Diaminoheptanedioate + H2O + NADP+ <-> H+ + L-2-Amino-6-oxopimelate + NADPH + Ammonium in the cytosol. Meso-diaminopimelate D-dehydrogenase, encoded by 536231.5.1280.peg or 536231.5.1281.peg.

Genes: 536231.5.peg.3965, 536231.5.peg.300, 536231.5.peg.2709, 536231.5.2709_11_19.peg, 536231.5.peg.712, 536231.5.peg.2839, 536231.5.peg.357, 536231.5.peg.356, 536231.5.1280.peg, 536231.5.1281.peg